Organism: Rattus norvegicus
Category: Metabolic

## Description
A triglyceride (TG, triacylglycerol, TAG, or triacylglyceride) is an ester derived from glycerol and three fatty acids. Triglycerides are the main constituents of body fat in humans and other animals, as well as vegetable fat. They are also present in the blood to enable the bidirectional transference of adipose fat and blood glucose from the liver, and are a major component of human skin oils (Wikipedia). De novo biosynthesis of triglycerides is also known as the phosphatidic acid pathway, and it is mainly associated with the liver and adipose tissue. All membrane-localized enzymes are coloured dark green in the image. First, dihydroxyacetone phosphate (or glycerone phosphate) from glycolysis is used by the cytosolic enzyme glycerol-3-phosphate dehydrogenase [NAD(+)] to synthesize sn-glycerol 3-phosphate. Second, the mitochondrial outer membrane enzyme glycerol-3-phosphate acyltransferase esterifies an acyl-group to the sn-1 position of sn-glycerol 3-phosphate to form 1-acyl-sn-glycerol 3-phosphate (lysophosphatidic acid or LPA). The next three steps are localized to the endoplasmic reticulum membrane. The enzyme 1-acyl-sn-glycerol-3-phosphate acyltransferase converts LPA into phosphatidic acid (1,2-diacyl-sn-glycerol 3-phosphate) by esterifying an acyl-group to the sn-2 position of the glycerol backbone. Next, magnesium-dependent phosphatidate phosphatase catalyzes the conversion of phosphatidic acid into diacylglycerol. Last, the enzyme diacylglycerol O-acyltransferase synthesizes triacylglycerol from diacylglycerol and a fatty acyl-CoA.

## Proteins
Glycerol-3-phosphate dehydrogenase [NAD(+)] (Gpd1l, D3ZAP9); Glycerol-3-phosphate acyltransferase 2, mitochondrial (Gpat2, D3ZI76); 1-acylglycerol-3-phosphate O-acyltransferase 1; Lipin 2; Diacylglycerol O-acyltransferase 1 (Dgat1, Q9ERM3)

## Metabolites
Coenzyme A; DG(18:1(11Z)/20:3(5Z,8Z,11Z)/0:0); Dihydroxyacetone phosphate; Glycerol 3-phosphate; Hydrogen Ion; LPA(18:1(11Z)/0:0); Meadoyl-CoA; NAD; NADH; Nervonoyl-CoA; PA(18:1(11Z)/20:3(5Z,8Z,11Z)); Phosphate; TG(18:1(11Z)/20:3(5Z,8Z,11Z)/24:1(15Z)); Water; cis-Vaccenoyl-CoA

## Steps
1. NADH + Dihydroxyacetone phosphate + Hydrogen Ion => NAD + Glycerol 3-phosphate; enzyme: Glycerol-3-phosphate dehydrogenase [NAD(+)], cytoplasmic (Gpd1l)
2. Glycerol 3-phosphate + cis-Vaccenoyl-CoA => Coenzyme A + LPA(18:1(11Z)/0:0); enzyme: Glycerol-3-phosphate acyltransferase 2, mitochondrial (Gpat2)
3. Transport: LPA(18:1(11Z)/0:0) [Mitochondrial Outer Membrane] => LPA(18:1(11Z)/0:0) [Endoplasmic Reticulum Membrane]
4. Meadoyl-CoA + LPA(18:1(11Z)/0:0) => Coenzyme A + PA(18:1(11Z)/20:3(5Z,8Z,11Z)); enzyme: 1-acylglycerol-3-phosphate O-acyltransferase 1
5. Water + PA(18:1(11Z)/20:3(5Z,8Z,11Z)) => DG(18:1(11Z)/20:3(5Z,8Z,11Z)/0:0) + Phosphate; enzyme: Lipin 2
6. Nervonoyl-CoA + DG(18:1(11Z)/20:3(5Z,8Z,11Z)/0:0) => Coenzyme A + TG(18:1(11Z)/20:3(5Z,8Z,11Z)/24:1(15Z)); enzyme: Diacylglycerol O-acyltransferase (Dgat1)

## Linked pathways
Glycolysis via Dihydroxyacetone phosphate

Pathway: De Novo Triacylglycerol Biosynthesis TG(18:1(11Z)/20:3(5Z,8Z,11Z)/24:1(15Z)) (SMP0090303, PW091323)